One subsystem of Nocardioides sp. T5 (Dengtongchu/Genome-metabolic-model), a genome-scale metabolic model of Nocardioides sp. T5: 4 reactions and 5 genes.
The model file names no subsystems; reactions are grouped by the subsystem or pathway that their identifiers have in BiGG, VMH, KEGG or MetaCyc, so a group may be only a fragment of its pathway.

reaction | equation | compartment | EC | gene rule | PMID
Fatty acid biosynthesis (n-C14:1) | Dodecanoyl-ACP (n-C12:0ACP) + 2 H+ + Malonyl-[acyl-carrier protein] + NADPH => Acyl carrier protein + CO2 + H2O + NADP+ + Cis-tetradec-7-enoyl-[acyl-carrier protein] (n-C14:1) | cytosol | - | XPB92685_1 or XPB95955_1 | -
B-ketoacyl synthetase (octadecanoate) | Acetyl-CoA + 23 H+ + 8 Malonyl CoA + 16 NADPH => 8 CO2 + 9 CoA + 7 H2O + 16 NADP+ + Octadecanoate (n-C18:0) | cytosol | 2.3.1.41 | (XPB93377_1 and XPB96040_1) or (XPB92842_1 and XPB93377_1 and XPB96040_1) | -
B-ketoacyl synthetase (n-C18:1) | Acetyl-CoA + 22 H+ + 8 Malonyl CoA + 15 NADPH => 8 CO2 + 9 CoA + 7 H2O + 15 NADP+ + Octadecenoate (n-C18:1) | cytosol | - | (XPB93377_1 and XPB96040_1) or (XPB92842_1 and XPB93377_1 and XPB96040_1) | -
B-ketoacyl synthetase (n-C16:1) | Acetyl-CoA + 19 H+ + 7 Malonyl CoA + 13 NADPH => 7 CO2 + 8 CoA + 6 H2O + Hexadecenoate (n-C16:1) + 13 NADP+ | cytosol | - | (XPB93377_1 and XPB96040_1) or (XPB92842_1 and XPB93377_1 and XPB96040_1) | -

Genes: XPB92685_1, XPB95955_1, XPB93377_1, XPB96040_1, XPB92842_1

Subsystem: Fatty acid synthesis